hydroxylated mugineic acid phytosiderophore biosynthesis in an organism or community that the file does not name
Subsystem of Generated from BioCyc Pathway/Genome Database (bernardnguyen/RetSynth), a genome-scale metabolic model of an organism or community that the file does not name. It holds 3 reactions and 3 genes.

1. 1.14.11.24-RXN
   2'-deoxymugineate + 2-oxoglutarate + oxygen => H+ + mugineate + succinate + CO2  (CCO-CYTOSOL)
   Genes: G-10654

2. mugineic acid,2-oxoglutarate:oxygen oxidoreductase (3-hydroxylating), EC 1.14.11.25
   mugineate + 2-oxoglutarate + oxygen => 3-epihydroxymugineate + succinate + CO2  (CCO-CYTOSOL)
   Genes: (G-10668) or (G-10669)

3. 2'-deoxymugineic acid,2-oxoglutarate:oxygen oxidoreductase, EC 1.14.11.25
   2'-deoxymugineate + 2-oxoglutarate + oxygen => 3-epihydroxy-2'-deoxymugineate + succinate + CO2 + H+  (CCO-CYTOSOL)
   Genes: G-10668